A KEGG organism pathway
Organism: Rhizobium leguminosarum bv. trifolii WSM2304 (Prokaryotes > Bacteria > Alphaproteobacteria > Rhizobium)
Derived from the reference map by orthology, which does not show that the pathway is active here.
Only part of this genome's gene assignments is listed here.

## Reactions
Feruloyl-CoA => 4-Hydroxy-3-methoxyphenyl-beta-hydroxypropanoyl-CoA. Feruloyl-CoA + H2O <=> 4-Hydroxy-3-methoxyphenyl-beta-hydroxypropanoyl-CoA (R05772, EC 4.1.2.61). Catalysed by feruloyl-CoA hydratase/lyase: Rleg2_4901.
4-Hydroxy-3-methoxyphenyl-beta-hydroxypropanoyl-CoA <=> 4-Hydroxy-3-methoxy-benzaldehyde + Acetyl-CoA (R05773, EC 4.1.2.61). Catalysed by feruloyl-CoA hydratase/lyase: Rleg2_4901.

Name of this pathway: Biosynthesis of various alkaloids - Rhizobium leguminosarum bv. trifolii WSM2304
KEGG pathway rlt00996
Class: Metabolism > Biosynthesis of other secondary metabolites
